699034.5.PATRIC.KEGGprot.bhi (csbl/cdifficile_diet_interactions): Glycolysis / Gluconeogenesis
Organism: an organism or community that the file does not name
28 reactions and 65 genes.
The model file names no subsystems; reactions are grouped by the subsystem or pathway that their identifiers have in BiGG, VMH, KEGG or MetaCyc, so a group may be only a fragment of its pathway.
Identifiers like plw:D5F53_09795 are KEGG genes, often of other species, which seem to stand in for this genome's matching genes.

- ATP + ALPHA-D-GLUCOSE ⇌ ADP + H+ + 6-O-phosphonato-alpha-D-glucopyranose in the cytosol. ATP:alpha-D-glucose 6-phosphotransferase (EC 2.7.1.1, 2.7.1.2), encoded by plw:D5F53_09795 or masw:AM586_23275 or muc:MuYL_2353 or bce:BC0441 or myl:C3E77_01360 or cdc:CD196_2305 or aqt:FN924_15425 or mfla:GO485_10425 or upv:EJN92_03410 or pnr:AT302_01195.
- Protein N-pros-phosphohistidine + ALPHA-D-GLUCOSE ⇌ Protein histidine + 6-O-phosphonato-alpha-D-glucopyranose in the cytosol. Protein-N(pai)-phosphohistidine:sugar N(pai)-phosphotransferase (EC 2.7.1.69), encoded by cdc:CD196_1199 or cdc:CD196_2357 or vta:B1055 or cdc:CD196_2815 or cdc:CD196_2845 or cdc:CD196_2894 or cdf:CD630_25100 or cdf:CD630_26670 or cdf:CD630_30300.
- Salicin + Protein N-pros-phosphohistidine ⇌ Salicin-6P + Protein histidine in the cytosol. Protein-N(pai)-phosphohistidine:sugar N(pai)-phosphotransferase (EC 2.7.1.69), encoded by cdc:CD196_2357 or cdc:CD196_2815 or sod:Sant_P0089 or cdc:CD196_2845 or cdc:CD196_2894.
- Salicin-6P + H2O ⇌ Saligenin + beta-D-Glucose 6-phosphate in the cytosol. Salicin 6-phosphate glucohydrolase (EC 3.2.1.86), encoded by cdc:CD196_2871 or cdc:CD196_2731 or cdc:CD196_2887 or cdc:CD196_2921 or cdc:CD196_0374 or cdc:CD196_0767 or cdc:CD196_2927 or cdc:CD196_2907.
- ATP + beta-D-Glucose ⇌ ADP + H+ + beta-D-Glucose 6-phosphate in the cytosol. Glucokinase (EC 2.7.1.1, 2.7.1.2), encoded by plw:D5F53_09795 or masw:AM586_23275 or muc:MuYL_2353 or bce:BC0441 or myl:C3E77_01360 or cdc:CD196_2305 or aqt:FN924_15425 or mfla:GO485_10425 or upv:EJN92_03410 or pnr:AT302_01195.
- Arbutin-6P + H2O ⇌ Quinol + beta-D-Glucose 6-phosphate in the cytosol. Arbutin 6-phosphate glucohydrolase (EC 3.2.1.86), encoded by cdc:CD196_2871 or cdc:CD196_2731 or cdc:CD196_2887 or cdc:CD196_2921 or cdc:CD196_0374 or cdc:CD196_0767 or cdc:CD196_2927 or cdc:CD196_2907.
- D-glucose-6-phosphate ⇌ beta-D-Glucose 6-phosphate in the cytosol. Glucose-6-Phosphate Isomerase (EC 5.1.3.15, 5.3.1.9), encoded by cdf:CD630_32850.
- beta-D-Glucose 6-phosphate ⇌ D-fructose-6-phosphate in the cytosol. Glucose-6-Phosphate Isomerase (EC 5.3.1.9), encoded by cdf:CD630_32850.
- Ursin + Protein N-pros-phosphohistidine ⇌ Arbutin-6P + Protein histidine in the cytosol. Protein-N(pai)-phosphohistidine:sugar N(pai)-phosphotransferase (EC 2.7.1.69), encoded by cdc:CD196_2357 or cdc:CD196_2815 or sod:Sant_P0089 or cdc:CD196_2845 or cdc:CD196_2894.
- 6-O-phosphonato-alpha-D-glucopyranose ⇌ 6-O-phosphonato-beta-D-fructofuranose in the cytosol. RXN-6182 (EC 5.3.1.9), encoded by cdf:CD630_32850.
- ATP + 6-O-phosphonato-beta-D-fructofuranose ⇌ 1,6-di-O-phosphonato-beta-D-fructofuranose + ADP + H+ in the cytosol. 6-phosphofructokinase (EC 2.7.1.11), encoded by pdc:CDIF630_03359 or cdf:CD630_31100 or cdf:CD630_33950.
- 1,6-di-O-phosphonato-beta-D-fructofuranose ⇌ Glycerone-phosphate + Glyceraldehyde3-phosphate in the cytosol. 1,6-Diphosphofructose aldolase (EC 4.1.2.13), encoded by cdc:CD196_0388 or cdc:CD196_2932.
- Glyceraldehyde3-phosphate ⇌ Glycerone-phosphate in the cytosol. Triosephosphate Isomerase (EC 5.3.1.1), encoded by cdc:CD196_2982.
- H2O + NADP + Glyceraldehyde3-phosphate ⇌ NADPH + 2 H+ + 3-Phosphoglycerate in the cytosol. D-glyceraldehyde 3-phosphate:NADP+ oxidoreductase (EC 1.2.1.9), encoded by cdc:CD196_0524.
- ATP + 3-Phosphoglycerate ⇌ 1,3-Bisphospho-D-glycerate + ADP in the cytosol. 3-PGK (EC 2.7.2.3), encoded by dsd:GD606_04755 or cdc:CD196_2983.
- NAD + Phosphate + Glyceraldehyde3-phosphate ⇌ NADH + H+ + 1,3-Bisphospho-D-glycerate in the cytosol. 3-phosphoglyceraldehyde dehydrogenase (EC 1.2.1.12, 1.2.1.59), encoded by cdf:CD630_31740 or cdc:CD196_1687.
- H2O + 1,6-di-O-phosphonato-beta-D-fructofuranose ⇌ Phosphate + 6-O-phosphonato-beta-D-fructofuranose in the cytosol. D-fructose 1,6-diphosphatase (EC 3.1.3.11), encoded by cdc:CD196_1051.
- Ethanol + NAD ⇌ NADH + H+ + Acetaldehyde in the cytosol. ALCOHOL-DEHYDROG-RXN (EC 1.1.1.1, 1.1.1.71), encoded by pdc:CDIF630_03291 or pfu:PF0075 or cdc:CD196_0353 or cdc:CD196_2753 or toc:Toce_0214.
- H2O + NAD + Acetaldehyde ⇌ NADH + Acetate + 2 H+ in the cytosol. Aldehyde Dehydrogenase, Putative (Aldh) (EC 1.2.1.3, 1.2.1.5), encoded by cdc:CD196_2070.
- ATP + CoA + Acetate ⇌ ADP + Phosphate + Acetyl-CoA in the cytosol. Acetate--Coa Ligase (Adp-Forming) (EC 6.2.1.13), encoded by tgg:A3K92_07265.
- CoA + Pyruvate + 2 Oxidizedferredoxin ⇌ CO2 + Acetyl-CoA + H+ + 2 Reducedferredoxin in the cytosol. pyruvate synthase (EC 1.2.7.-, 1.2.7.1), encoded by pdc:CDIF630_02671 or cdf:CD630_01160 or cdf:CD630_01170 or cdf:CD630_21980 or cdf:CD630_26820 or pdc:CDIF630_02670 or pfu:PF1771 or pdc:CDIF630_02431.
- Acetyl-CoA + Dihydrolipoamide ⇌ CoA + S-Acetyldihydrolipoamide in the cytosol. DIHYDLIPACETRANS-RXN (EC 2.3.1.12), encoded by cdc:CD196_0039.
- Glucose-1-phosphate ⇌ D-glucose-6-phosphate in the cytosol. Phosphoglucomutase (EC 5.4.2.2, 5.4.2.5), encoded by salx:SALLE_v1c03860 or cdc:CD196_2621 or cdc:CD196_1499.
- D-Glucose ⇌ beta-D-Glucose in the cytosol. Aldose 1-epimerase (EC 5.1.3.3), encoded by synp:Syn7502_02178.
- Oxaloacetate + ITP → CO2 + Phosphoenolpyruvate + IDP in the cytosol. Itp:Oxaloacetate Carboxy-Lyase (Adding Itp; Phosphoenolpyruvate-Forming) (EC 4.1.1.32), encoded by tbm:BK010_04020.
- Oxaloacetate + GTP ⇌ CO2 + GDP + Phosphoenolpyruvate in the cytosol. Gtp:Oxaloacetate Carboxy-Lyase (Adding Gtp;Phosphoenolpyruvate-Forming) (EC 4.1.1.32), encoded by tbm:BK010_04020.
- 2-Phospho-D-glycerate ⇌ H2O + Phosphoenolpyruvate in the cytosol. 14-3-2-protein (EC 4.2.1.11), encoded by cdc:CD196_2979.
- Dihydrolipoamide-E + NAD ⇌ Enzyme N6-(lipoyl)lysine + NADH + H+ in the cytosol. Enzyme N6-(Dihydrolipoyl)Lysine:Nad+ Oxidoreductase; Dihydrolipoyl Dehydrogenase (EC 1.8.1.4), encoded by cdc:CD196_0669 or cdc:CD196_0040.